Bacterial secretion system - Brucella melitensis ATCC 23457
KEGG pathway bmi03070
Organism: Brucella melitensis ATCC 23457 (Prokaryotes > Bacteria > Alphaproteobacteria > Brucella)
Derived from the reference map by orthology, which does not show that the pathway is active here.
Class: Environmental Information Processing > Membrane transport

Genes
* BMEA_A0984: type I secretion outer membrane protein, TolC family protein [K12340]
* secD (BMEA_A0930): protein-export membrane protein SecD [K12257]
* secD (BMEA_A1370): protein-export membrane protein SecD [K12257]
* secE (BMEA_A1294): preprotein translocase, SecE subunit [K03073]
* secG (BMEA_A1181): preprotein translocase, SecG subunit [K03075]
* secY (BMEA_A1258): preprotein translocase, SecY subunit [K03076]
* yajC (BMEA_A0929): preprotein translocase, YajC subunit [K03210]
* BMEA_B1009: Inner membrane protein oxaA [K03217]
* secA (BMEA_A2002): preprotein translocase, SecA subunit [K03070; EC 7.4.2.8]
* ftsY (BMEA_A1991): signal recognition particle-docking protein FtsY [K03110]
* secB (BMEA_A2134): protein-export protein SecB [K03071]
* ffh (BMEA_A1876): signal recognition particle protein [K03106; EC 3.6.5.4]
* tatA (BMEA_A0920): twin-arginine translocation protein, TatA/E family protein [K03116]
* tatB (BMEA_A0921): twin-arginine translocation protein TatB [K03117]
* tatC (BMEA_A0922): Sec-independent protein translocase TatC [K03118]
* BMEA_B0073: Lytic transglycosylase catalytic [K03194]
* BMEA_B0072: Conjugal transfer protein TrbC [K03197]
* BMEA_B0071: type IV secretory pathway VirB3 family protein [K03198]
* BMEA_B0069: P-type DNA transfer protein VirB5 [K03200]
* BMEA_B0067: TraI protein [K03202]
* BMEA_B0065: P-type conjugative transfer protein VirB9 [K03204]
* BMEA_B0068: Protein virB6 [K03201]
* BMEA_B0066: Type IV secretion system protein virB8 [K03203]
* BMEA_B0064: Type IV secretion system protein virB10 [K03195]
* BMEA_B0070: type IV secretion/conjugal transfer ATPase, VirB4 family protein [K03199; EC 7.4.2.8]
* BMEA_B0063: P-type DNA transfer ATPase VirB11 [K03196; EC 7.4.2.8]
